Gut microbiome atlas model msp_1234: Fructose and mannose metabolism
Organism: Parvimonas micra (metagenomic species pangenome msp_1234)
6 reactions.
The model file names no subsystems; reactions are grouped by the subsystem or pathway that their identifiers have in BiGG, VMH, KEGG or MetaCyc, so a group may be only a fragment of its pathway.

1. GDPmannose 4,6-hydro-lyase, EC 4.2.1.47
   GDP-mannose -> H2O + GDP-4-dehydro-D-rhamnose  (cytosol)

2. Protein-N(pai)-phosphohistidine:sugar N(pai)-phosphotransferase, EC 2.7.1.69
   H+ + D-Mannose + Protein N-pros-phosphohistidine -> D-mannose-6-phosphate + Protein histidine  (cytosol)

3. D-Mannose 6-phosphate 1,6-phosphomutase, EC 5.4.2.8
   D-mannose-6-phosphate <-> D-Mannose1-phosphate  (cytosol)

4. Protein-N(pai)-phosphohistidine:sugar N(pai)-phosphotransferase, EC 2.7.1.69
   H+ + D-Fructose + Protein N-pros-phosphohistidine -> D-fructose-1-phosphate + Protein histidine  (cytosol)

5. ATP:D-fructose-1-phosphate 6-phosphotransferase, EC 2.7.1.56
   ATP + D-fructose-1-phosphate -> ADP + D-fructose-1,6-bisphosphate  (cytosol)

6. D-Fructose 1-phosphate D-glyceraldehyde-3-phosphate-lyase, EC 4.1.2.13
   D-fructose-1-phosphate -> Glycerone-phosphate + D-Glyceraldehyde  (cytosol)